10-trans-heptadecenoyl-CoA degradation (MFE-dependent, yeast) in an organism or community that the file does not name
Subsystem of B_producta (DriesClose/Validation-PaRMMoSaHN), a genome-scale metabolic model of an organism or community that the file does not name. It holds 19 reactions and 1 gene.

- CoA + 3-Oxoadipyl-CoA => Acetyl-CoA + Succinyl-CoA in the cytosol. Succinyl-CoA:acetyl-CoA C-acyltransferase (EC 2.3.1.9, 2.3.1.16), encoded by OCPOBL_18985. KEGG R00829; MetaNetX MNXR94967.
- Acetyl-CoA + Propionyl-CoA <=> CoA + 2-Methylacetoacetyl-CoA in the cytosol. acetyl-CoA:propanoyl-CoA 2-C-acetyltransferase (EC 2.3.1.9, 2.3.1.16), encoded by OCPOBL_18985. KEGG R00927; MetaNetX MNXR95195.
- Acetyl-CoA + Butyryl-CoA <=> CoA + 3-Oxohexanoyl-CoA in the cytosol. butanoyl-CoA:acetyl-CoA C-butanoyltransferase (EC 2.3.1.9, 2.3.1.16), encoded by OCPOBL_18985. KEGG R01177; MetaNetX MNXR95196.
- Acetyl-CoA + Octanoyl-CoA <=> CoA + 3-Oxodecanoyl-CoA in the cytosol. Octanoyl-CoA:acetyl-CoA C-acyltransferase (EC 2.3.1.9, 2.3.1.16), encoded by OCPOBL_18985. KEGG R03778; MetaNetX MNXR95198.
- Acetyl-CoA + Myristoyl-CoA <=> CoA + 3-Oxopalmitoyl-CoA in the cytosol. myristoyl-CoA:acetylCoA C-myristoyltransferase (EC 2.3.1.9, 2.3.1.16), encoded by OCPOBL_18985. KEGG R03991; MetaNetX MNXR95203.
- Acetyl-CoA + Decanoyl-CoA <=> CoA + 3-Oxododecanoyl-CoA in the cytosol. Decanoyl-CoA:acetyl-CoA C-acyltransferase (EC 2.3.1.9, 2.3.1.16), encoded by OCPOBL_18985. KEGG R04742; MetaNetX MNXR95200.
- Acetyl-CoA + Hexanoyl-CoA <=> CoA + 3-Oxooctanoyl-CoA in the cytosol. Hexanoyl-CoA:acetyl-CoA C-acyltransferase (EC 2.3.1.9, 2.3.1.16), encoded by OCPOBL_18985. KEGG R04747; MetaNetX MNXR109092.
- CoA + Benzoyl acetyl-CoA <=> H+ + Acetyl-CoA + Benzoyl-CoA in the cytosol. rxn03796 (EC 2.3.1.9, 2.3.1.16), encoded by OCPOBL_18985. KEGG R05506; MetaNetX MNXR109642.
- Acetyl-CoA + Acyl-CoA <=> CoA + 3-Oxoacyl-CoA in the cytosol. Acyl-CoA:acetyl-CoA C-acyltransferase (EC 2.3.1.9, 2.3.1.16), encoded by OCPOBL_18985. KEGG R00391; MetaNetX MNXR100928.
- Acetyl-CoA + Lauroyl-CoA <=> CoA + 3-Oxotetradecanoyl-CoA in the cytosol. Lauroyl-CoA:acetyl-CoA C-acyltransferase (EC 2.3.1.9, 2.3.1.16), encoded by OCPOBL_18985. KEGG R03858; MetaNetX MNXR95201.
- Acetyl-CoA + OPC6-CoA <=> CoA + 3-Oxo-OPC8-CoA in the cytosol. rxn07681 (EC 2.3.1.9, 2.3.1.16), encoded by OCPOBL_18985. KEGG R07891; MetaNetX MNXR111474.
- Acetyl-CoA + OPC4-CoA <=> CoA + 3-Oxo-OPC6-CoA in the cytosol. rxn07685 (EC 2.3.1.9, 2.3.1.16), encoded by OCPOBL_18985. KEGG R07895; MetaNetX MNXR111478.
- Acetyl-CoA + (+)-7-Isojasmonic acid CoA <=> CoA + 3-Oxo-OPC4-CoA in the cytosol. rxn07689 (EC 2.3.1.9, 2.3.1.16), encoded by OCPOBL_18985. KEGG R07899; MetaNetX MNXR111482.
- Acetyl-CoA + (4Z,7Z,10Z,13Z,16Z,19Z)-Docosahexaenoyl-CoA <=> CoA + (6Z,9Z,12Z,15Z,18Z,21Z)-3-Oxotetracosahexa-6,9,12,15,18,21-enoyl-CoA in the cytosol. rxn07727 (EC 2.3.1.9, 2.3.1.16), encoded by OCPOBL_18985. KEGG R07937; MetaNetX MNXR111520.
- Acetyl-CoA + (4Z,7Z,10Z,13Z,16Z)-Docosapentaenoyl-CoA <=> CoA + (6Z,9Z,12Z,15Z,18Z)-3-Oxotetracosapenta-6,9,12,15,18-enoyl-CoA in the cytosol. rxn07743 (EC 2.3.1.9, 2.3.1.16), encoded by OCPOBL_18985. KEGG R07953; MetaNetX MNXR111536.
- CoA + 7-Methyl-3-oxo-6-octenoyl-CoA <=> Acetyl-CoA + 5-Methylhex-4-enoyl-CoA in the cytosol. 7-methyl-3-oxo-6-octenoyl-CoA:acetyl-CoA C-acyltransferase (EC 2.3.1.9, 2.3.1.16), encoded by OCPOBL_18985. KEGG R08091; MetaNetX MNXR111670.
- CoA + 5-Methyl-3-oxo-4-hexenoyl-CoA <=> H+ + Acetyl-CoA + Dimethylacryloyl-CoA in the cytosol. 3-methylcrotonyl-CoA:acetyl-CoA C-acyltransferase (EC 2.3.1.9, 2.3.1.16), encoded by OCPOBL_18985. KEGG R08095; MetaNetX MNXR111674.
- CoA + 3alpha,7alpha-Dihydroxy-5beta-24-oxocholestanoyl-CoA => Propionyl-CoA + Chenodeoxyglycocholoyl-CoA in the cytosol. acetyl-CoA C-acyltransferase, putative / 3-ketoacyl-CoA thiolase, putative (EC 2.3.1.9, 2.3.1.16), encoded by OCPOBL_18985.
- CoA + 3-Oxostearoyl-CoA => H+ + Acetyl-CoA + Palmitoyl-CoA in the cytosol. 3-ketoacyl-CoA thiolase (EC 2.3.1.9, 2.3.1.16), encoded by OCPOBL_18985.